blankName (saracardoso/Metabolic_Models): Transport reactions (part 2 of 21)
Organism: Homo sapiens
4034 reactions and 586 genes.

174. MAR06091
   HCO3- [cytosol] + S-glutathionyl-ethacrynic acid [cytosol] + sulfotaurolithocholate [extracellular] <=> HCO3- [extracellular] + S-glutathionyl-ethacrynic acid [extracellular] + sulfotaurolithocholate [cytosol]
   Genes: SLCO1A2 and SLCO1B3
   Evidence: PMID 11076394, 11076396, 14579113

175. MAR06128
   HCO3- [cytosol] + leukotriene C4 [extracellular] + S-glutathionyl-ethacrynic acid [cytosol] <=> HCO3- [extracellular] + leukotriene C4 [cytosol] + S-glutathionyl-ethacrynic acid [extracellular]
   Genes: SLCO1B1
   Evidence: PMID 14579113, 11076396

176. MAR06135
   dehydroepiandrosterone sulfate [extracellular] + HCO3- [cytosol] + S-glutathionyl-ethacrynic acid [cytosol] <=> dehydroepiandrosterone sulfate [cytosol] + HCO3- [extracellular] + S-glutathionyl-ethacrynic acid [extracellular]
   Genes: SLCO1B1
   Evidence: PMID 14579113, 11076396

177. MAR07951
   dehydroepiandrosterone sulfate [cytosol] => dehydroepiandrosterone sulfate [endoplasmic reticulum] Closed in the default model.

178. Dhea Transport by ABCa11 (MAR09877)
   ATP [cytosol] + dehydroepiandrosterone sulfate [cytosol] + H2O [cytosol] => ADP [cytosol] + dehydroepiandrosterone sulfate [extracellular] + H+ [cytosol] + Pi [cytosol]
   Genes: ABCC11

179. MAR06133
   dehydroepiandrosterone sulfate [extracellular] + glutathionyl-leukotriene C4 [cytosol] + HCO3- [cytosol] => dehydroepiandrosterone sulfate [cytosol] + glutathionyl-leukotriene C4 [extracellular] + HCO3- [extracellular]
   Genes: SLCO1B1
   Evidence: PMID 14579113, 11076396 Closed in the default model.

180. MAR06143
   20-hydroxy-arachidonate [cytosol] + HCO3- [extracellular] + S-glutathionyl-2-4-dinitrobenzene [extracellular] => 20-hydroxy-arachidonate [extracellular] + HCO3- [cytosol] + S-glutathionyl-2-4-dinitrobenzene [cytosol]
   Genes: SLCO1B1
   Evidence: PMID 14579113, 11076396 Closed in the default model.

181. MAR01878
   HCO3- [cytosol] + taurocholate [extracellular] => HCO3- [extracellular] + taurocholate [cytosol]
   Genes: SLCO1A2 or SLCO4A1 or SLCO1B3 or SLCO1B1 Closed in the default model.

182. MAR06144
   20-hydroxy-arachidonate [cytosol] + HCO3- [extracellular] + S-glutathionyl-ethacrynic acid [extracellular] => 20-hydroxy-arachidonate [extracellular] + HCO3- [cytosol] + S-glutathionyl-ethacrynic acid [cytosol]
   Genes: SLCO1B1
   Evidence: PMID 14579113, 11076396 Closed in the default model.

183. MAR01899
   HCO3- [cytosol] + noradrenaline [extracellular] + S-glutathionyl-2-4-dinitrobenzene [cytosol] => HCO3- [extracellular] + noradrenaline [cytosol] + S-glutathionyl-2-4-dinitrobenzene [extracellular]
   Genes: SLC7A9 or SLCO1A2 or SLCO1B3
   Evidence: PMID 14579113 Closed in the default model.

184. MAR06201
   HCO3- [cytosol] + prostaglandin F2alpha [extracellular] + S-glutathionyl-ethacrynic acid [cytosol] <=> HCO3- [extracellular] + prostaglandin F2alpha [cytosol] + S-glutathionyl-ethacrynic acid [extracellular]
   Genes: SLCO1B1
   Evidence: PMID 14579113, 11076396

185. Transport of Phosphoenolpyruvate (MAR09112), EC 1.5.1.2
   HCO3- [extracellular] + PEP [cytosol] <=> HCO3- [cytosol] + PEP [extracellular]

186. MAR01900
   HCO3- [cytosol] + noradrenaline [extracellular] + S-glutathionyl-ethacrynic acid [cytosol] => HCO3- [extracellular] + noradrenaline [cytosol] + S-glutathionyl-ethacrynic acid [extracellular]
   Genes: SLC7A9 or SLCO1A2 or SLCO1B3
   Evidence: PMID 14579113 Closed in the default model.

187. Transport of Deoxycholate, Antiport with Bicarbonate (MAR10015)
   3alpha,12alpha-dihydroxy-5beta-cholanate [cytosol] + HCO3- [extracellular] <=> HCO3- [cytosol] + 3alpha,12alpha-dihydroxy-5beta-cholanate [extracellular]
   Evidence: PMID 9334206

188. MAR01901
   glutathionyl-leukotriene C4 [cytosol] + HCO3- [cytosol] + serotonin [extracellular] => glutathionyl-leukotriene C4 [extracellular] + HCO3- [extracellular] + serotonin [cytosol]
   Genes: SLC7A9 or SLCO1A2 or SLCO1B3
   Evidence: PMID 14579113 Closed in the default model.

189. Transport of Taurodeoxycholate, Antiport with Bicarbonate (MAR10021)
   HCO3- [extracellular] + taurodeoxycholate [cytosol] <=> HCO3- [cytosol] + taurodeoxycholate [extracellular]
   Evidence: PMID 9334206

190. MAR01902
   HCO3- [cytosol] + serotonin [extracellular] + S-glutathionyl-2-4-dinitrobenzene [cytosol] => HCO3- [extracellular] + serotonin [cytosol] + S-glutathionyl-2-4-dinitrobenzene [extracellular]
   Genes: SLC7A9 or SLCO1A2 or SLCO1B3
   Evidence: PMID 14579113 Closed in the default model.

191. Transport of 5Beta-Cholestane-3Alpha, 7Alpha, 12Alpha, 24S, 25-Pentol, Atiport with Bicarbonate (MAR10156)
   HCO3- [extracellular] + 5beta-cholestane-3alpha,7alpha,12alpha,24s,25-pentol [cytosol] => HCO3- [cytosol] + 5beta-cholestane-3alpha,7alpha,12alpha,24s,25-pentol [extracellular]
   Evidence: PMID 9334206 Closed in the default model.

192. MAR01903
   HCO3- [cytosol] + serotonin [extracellular] + S-glutathionyl-ethacrynic acid [cytosol] => HCO3- [extracellular] + serotonin [cytosol] + S-glutathionyl-ethacrynic acid [extracellular]
   Genes: SLC7A9 or SLCO1A2 or SLCO1B3
   Evidence: PMID 14579113 Closed in the default model.

193. Malonate Transport, Antiport with Bicarbonate (MAR10362)
   HCO3- [extracellular] + malonate [cytosol] => HCO3- [cytosol] + malonate [extracellular]
   Evidence: PMID 3627105 Closed in the default model.

194. MAR01904
   acetylcholine [extracellular] + glutathionyl-leukotriene C4 [cytosol] + HCO3- [cytosol] => acetylcholine [cytosol] + glutathionyl-leukotriene C4 [extracellular] + HCO3- [extracellular]
   Genes: SLC7A9 or SLCO1A2 or SLCO1B3
   Evidence: PMID 14579113 Closed in the default model.

195. MAR06245
   acetylcholine [cytosol] => acetylcholine [extracellular]
   Genes: SLC22A2 or SLC22A3 or SLC22A1
   Evidence: PMID 12883891 Closed in the default model.

196. MAR01905
   acetylcholine [extracellular] + HCO3- [cytosol] + S-glutathionyl-2-4-dinitrobenzene [cytosol] => acetylcholine [cytosol] + HCO3- [extracellular] + S-glutathionyl-2-4-dinitrobenzene [extracellular]
   Genes: SLC7A9 or SLCO1A2 or SLCO1B3
   Evidence: PMID 14579113 Closed in the default model.

197. MAR07681
   3 acetylcholine [cytosol] + 2 ATP [cytosol] + 2 H2O [cytosol] => 3 acetylcholine [extracellular] + 2 ADP [cytosol] + 2 H+ [cytosol] + 2 Pi [cytosol]
   Genes: SLC18A3 Closed in the default model.

198. MAR01906
   acetylcholine [extracellular] + HCO3- [cytosol] + S-glutathionyl-ethacrynic acid [cytosol] => acetylcholine [cytosol] + HCO3- [extracellular] + S-glutathionyl-ethacrynic acid [extracellular]
   Genes: SLC7A9 or SLCO1A2 or SLCO1B3
   Evidence: PMID 14579113 Closed in the default model.

199. MAR08363
   acetylcholine [cytosol] => acetylcholine [nucleus] Closed in the default model.

200. Acetylcholine Secretion via Secretory Vesicle (ATP Driven) (MAR00058)
   acetylcholine [cytosol] + ATP [cytosol] + H2O [cytosol] => acetylcholine [extracellular] + ADP [cytosol] + H+ [cytosol] + Pi [cytosol]
   Genes: SLC18A3
   Evidence: PMID 12827358, 15383652 Closed in the default model.

201. MAR06216
   acetylcholine [extracellular] + GSH [cytosol] + HCO3- [cytosol] => acetylcholine [cytosol] + GSH [extracellular] + HCO3- [extracellular]
   Genes: SLCO1A2 and SLCO1B3
   Evidence: PMID 14579113 Closed in the default model.

202. Chenodeoxycholic acid 3-sulfate transport via bicarbonate countertransport (MAR12182)
   HCO3- [cytosol] + sulfochenodeoxycholate [extracellular] <=> HCO3- [extracellular] + sulfochenodeoxycholate [cytosol]
   Genes: SLCO1B3 or SLCO1B1
   Evidence: PMID 19131563

203. Ursodeoxycholic acid 3-sulfate transport via bicarbonate countertransport (MAR12304)
   HCO3- [cytosol] + Ursodeoxycholic acid 3-sulfate [extracellular] <=> HCO3- [extracellular] + Ursodeoxycholic acid 3-sulfate [cytosol]
   Genes: SLCO1B3 or SLCO1B1
   Evidence: PMID 19131563

204. Ursodeoxycholic acid transport via bicarbonate countertransport (MAR12306)
   HCO3- [cytosol] + ursodeoxycholate [extracellular] <=> HCO3- [extracellular] + ursodeoxycholate [cytosol]
   Genes: SLCO1B3 or SLCO1B1 or SLC51A or SLC51B
   Evidence: PMID 25210150, 26579438

205. Transport of Bile Acid, Ursodeoxycholate, Active Transport (MAR10453)
   ATP [cytosol] + H2O [cytosol] + ursodeoxycholate [cytosol] => ADP [cytosol] + H+ [cytosol] + Pi [cytosol] + ursodeoxycholate [extracellular]
   Genes: ABCC2 or ABCB11 or ABCC3 or ABCC4
   Evidence: PMID 19498215 Closed in the default model.

206. MAR06063
   GSH [cytosol] + HCO3- [cytosol] + ursodeoxycholate [extracellular] => GSH [extracellular] + HCO3- [extracellular] + ursodeoxycholate [cytosol]
   Genes: SLCO1A2 and SLCO1B3
   Evidence: PMID 11076394, 11076396, 14579113 Closed in the default model.

207. MAR06077
   glutathionyl-leukotriene C4 [cytosol] + HCO3- [cytosol] + ursodeoxycholate [extracellular] => glutathionyl-leukotriene C4 [extracellular] + HCO3- [extracellular] + ursodeoxycholate [cytosol]
   Genes: SLCO1A2 and SLCO1B3
   Evidence: PMID 11076394, 11076396, 14579113 Closed in the default model.

208. MAR06078
   HCO3- [cytosol] + S-glutathionyl-2-4-dinitrobenzene [cytosol] + ursodeoxycholate [extracellular] => HCO3- [extracellular] + S-glutathionyl-2-4-dinitrobenzene [extracellular] + ursodeoxycholate [cytosol]
   Genes: SLCO1A2 and SLCO1B3
   Evidence: PMID 11076394, 11076396, 14579113 Closed in the default model.

209. MAR06079
   HCO3- [cytosol] + S-glutathionyl-ethacrynic acid [cytosol] + ursodeoxycholate [extracellular] => HCO3- [extracellular] + S-glutathionyl-ethacrynic acid [extracellular] + ursodeoxycholate [cytosol]
   Genes: SLCO1A2 and SLCO1B3
   Evidence: PMID 11076394, 11076396, 14579113 Closed in the default model.

210. Ursodeoxycholic acid transport via sodium cotransport (MAR12307)
   2 Na+ [extracellular] + ursodeoxycholate [extracellular] => 2 Na+ [cytosol] + ursodeoxycholate [cytosol]
   Genes: SLC10A1 or SLC10A2
   Evidence: PMID 25210150, 26579438 Closed in the default model.

211. Ursodeoxycholic acid 3-sulfate ABC bile acid transporter (MAR12303)
   ATP [cytosol] + H2O [cytosol] + Ursodeoxycholic acid 3-sulfate [cytosol] => ADP [cytosol] + H+ [cytosol] + Pi [cytosol] + Ursodeoxycholic acid 3-sulfate [extracellular]
   Genes: ABCC2 or ABCC3 or ABCG2 or ABCC4
   Evidence: PMID 19131563, 25210150 Closed in the default model.

212. Transport of Bile Acid, Sulfochenodeoxycholate, Active Transport (MAR10454)
   ATP [cytosol] + H2O [cytosol] + sulfochenodeoxycholate [cytosol] => ADP [cytosol] + H+ [cytosol] + Pi [cytosol] + sulfochenodeoxycholate [extracellular]
   Genes: ABCC2 or ABCC3 or ABCG2 or ABCC4
   Evidence: PMID 19498215 Closed in the default model.

213. MAR05439
   2 Na+ [extracellular] + sulfochenodeoxycholate [extracellular] => 2 Na+ [cytosol] + sulfochenodeoxycholate [cytosol]
   Genes: SLC10A1 or SLC10A2
   Evidence: PMID 11076396, 11819755, 17404808, 6384004 Closed in the default model.

214. MAR06092
   glutathionyl-leukotriene C4 [cytosol] + HCO3- [cytosol] + sulfochenodeoxycholate [extracellular] => glutathionyl-leukotriene C4 [extracellular] + HCO3- [extracellular] + sulfochenodeoxycholate [cytosol]
   Genes: SLCO1A2 and SLCO1B3
   Evidence: PMID 11076394, 11076396, 14579113 Closed in the default model.

215. MAR06093
   HCO3- [cytosol] + S-glutathionyl-2-4-dinitrobenzene [cytosol] + sulfochenodeoxycholate [extracellular] => HCO3- [extracellular] + S-glutathionyl-2-4-dinitrobenzene [extracellular] + sulfochenodeoxycholate [cytosol]
   Genes: SLCO1A2 and SLCO1B3
   Evidence: PMID 11076394, 11076396, 14579113 Closed in the default model.

216. MAR06094
   HCO3- [cytosol] + S-glutathionyl-ethacrynic acid [cytosol] + sulfochenodeoxycholate [extracellular] => HCO3- [extracellular] + S-glutathionyl-ethacrynic acid [extracellular] + sulfochenodeoxycholate [cytosol]
   Genes: SLCO1A2 and SLCO1B3
   Evidence: PMID 11076394, 11076396, 14579113 Closed in the default model.

217. MAR01907
   dopamine [extracellular] + glutathionyl-leukotriene C4 [cytosol] + HCO3- [cytosol] => dopamine [cytosol] + glutathionyl-leukotriene C4 [extracellular] + HCO3- [extracellular]
   Genes: SLC7A9 or SLCO1A2 or SLCO1B3
   Evidence: PMID 14579113 Closed in the default model.

218. MAR06732
   dopamine [cytosol] => dopamine [extracellular]
   Genes: SLC22A2 or SLC22A3 or SLC29A4 or SLC22A1
   Evidence: PMID 12883891 Closed in the default model.

219. MAR01908
   dopamine [extracellular] + HCO3- [cytosol] + S-glutathionyl-2-4-dinitrobenzene [cytosol] => dopamine [cytosol] + HCO3- [extracellular] + S-glutathionyl-2-4-dinitrobenzene [extracellular]
   Genes: SLC7A9 or SLCO1A2 or SLCO1B3
   Evidence: PMID 14579113 Closed in the default model.

220. MAR07636
   2 ATP [cytosol] + 3 dopamine [cytosol] + 2 H2O [cytosol] => 2 ADP [cytosol] + 3 dopamine [extracellular] + 2 H+ [cytosol] + 2 Pi [cytosol]
   Genes: SLC18A1 or SLC18A2 Closed in the default model.

221. MAR01909
   dopamine [extracellular] + HCO3- [cytosol] + S-glutathionyl-ethacrynic acid [cytosol] => dopamine [cytosol] + HCO3- [extracellular] + S-glutathionyl-ethacrynic acid [extracellular]
   Genes: SLC7A9 or SLCO1A2 or SLCO1B3
   Evidence: PMID 14579113 Closed in the default model.

222. Secretion of Dopamine via Secretory Vesicle (ATP Driven) (MAR00334), EC 2.1.1.6
   ATP [cytosol] + dopamine [cytosol] + H2O [cytosol] => ADP [cytosol] + dopamine [extracellular] + H+ [cytosol] + Pi [cytosol]
   Genes: SLC18A1 or SLC18A2
   Evidence: PMID 12827358, 15383652 Closed in the default model.

223. MAR06217
   dopamine [extracellular] + GSH [cytosol] + HCO3- [cytosol] => dopamine [cytosol] + GSH [extracellular] + HCO3- [extracellular]
   Genes: SLCO1A2 and SLCO1B3
   Evidence: PMID 14579113 Closed in the default model.

224. MAR06733
   dopamine [extracellular] + 2 Na+ [extracellular] => dopamine [cytosol] + 2 Na+ [cytosol]
   Genes: SLC6A2 or SLC6A3 Closed in the default model.

225. MAR09614
   dopamine [extracellular] + Na+ [extracellular] => dopamine [cytosol] + Na+ [cytosol]
   Genes: SLC6A3

226. Dopa Transport by Ent4 (MAR09878)
   dopamine [extracellular] + H+ [extracellular] => dopamine [cytosol] + H+ [cytosol]
   Genes: SLC29A4 Closed in the default model.

227. MAR01914
   HCO3- [cytosol] + sulfate [extracellular] => HCO3- [extracellular] + sulfate [cytosol]
   Genes: SLC26A3 or SLC26A8 or SLC26A1 or SLC26A7 or SLC26A2 or SLC26A9 or SLC26A11
   Evidence: PMID 12759755 Closed in the default model.

228. MAR01913
   2 ATP [cytosol] + 2 H2O [cytosol] + sulfate [cytosol] => 2 ADP [cytosol] + 2 H+ [cytosol] + 2 Pi [cytosol] + sulfate [extracellular]
   Evidence: PMID 15297262 Closed in the default model.

229. MAR04946
   2 HCO3- [cytosol] + sulfate [extracellular] => 2 HCO3- [extracellular] + sulfate [cytosol]
   Genes: SLC26A3 or SLC26A8 or SLC26A1 or SLC26A7 or SLC26A2 or SLC26A9 or SLC26A11
   Evidence: PMID 12759755 Closed in the default model.

230. MAR06530
   chloride [extracellular] + 2 sulfate [cytosol] => chloride [cytosol] + 2 sulfate [extracellular]
   Genes: SLC26A6

231. MAR07699
   2 Na+ [extracellular] + sulfate [extracellular] => 2 Na+ [cytosol] + sulfate [cytosol]
   Genes: SLC13A1 or SLC13A4 Closed in the default model.

232. MAR07770
   sulfate [cytosol] <=> sulfate [lysosome]

233. Active Transport (MAR02304), EC 4.1.3.6
   ATP [cytosol] + H2O [cytosol] + sulfate [cytosol] => ADP [cytosol] + H+ [cytosol] + Pi [cytosol] + sulfate [extracellular]
   Evidence: PMID 15297262 Closed in the default model.

234. MAR07700
   3 Na+ [extracellular] + sulfate [extracellular] => 3 Na+ [cytosol] + sulfate [cytosol]
   Genes: SLC13A1 Closed in the default model.

235. Transport of 5-Hydroxyindoleacetate (MAR09059)
   sulfate [cytosol] + 5-hydroxyindoleacetate [extracellular] <=> 5-hydroxyindoleacetate [cytosol] + sulfate [extracellular]
   Genes: SLC4A1

236. MAR08736
   oxalate [cytosol] + 2 sulfate [extracellular] => oxalate [extracellular] + 2 sulfate [cytosol]
   Genes: SLC26A6

237. Transport of Quinolinic Acid (MAR09819)
   sulfate [cytosol] + quinolinate [extracellular] <=> quinolinate [cytosol] + sulfate [extracellular]
   Genes: SLC22A6

238. MAR09590
   2 H+ [extracellular] + sulfate [extracellular] => 2 H+ [cytosol] + sulfate [cytosol]
   Genes: SLC26A1 or SLC26A2 Closed in the default model.

239. Folate Transport by Oats (MAR09884)
   folate [extracellular] + sulfate [cytosol] => folate [cytosol] + sulfate [extracellular]
   Genes: SLC22A7 or SLC22A8 or SLC22A11 Closed in the default model.

240. Transport of Methylmalonate, Antiport with Sulphate (MAR10364)
   methylmalonate [cytosol] + sulfate [extracellular] <=> sulfate [cytosol] + methylmalonate [extracellular]
   Evidence: PMID 18213522

241. Transport of Methylmalonate, Antiport with Thio-Sulphate (MAR10365)
   methylmalonate [cytosol] + thiosulfate [extracellular] <=> thiosulfate [cytosol] + methylmalonate [extracellular]
   Evidence: PMID 18213522

242. MAR04433
   glutathionyl-leukotriene C4 [cytosol] + HCO3- [cytosol] + histamine [extracellular] => glutathionyl-leukotriene C4 [extracellular] + HCO3- [extracellular] + histamine [cytosol]
   Genes: SLCO1A2 and SLCO1B3
   Evidence: PMID 14579113 Closed in the default model.

243. MAR04999
   histamine [cytosol] => histamine [extracellular]
   Genes: SLC22A2 or SLC22A3 or SLC22A1
   Evidence: PMID 12883891 Closed in the default model.

244. MAR04434
   HCO3- [cytosol] + histamine [extracellular] + S-glutathionyl-2-4-dinitrobenzene [cytosol] => HCO3- [extracellular] + histamine [cytosol] + S-glutathionyl-2-4-dinitrobenzene [extracellular]
   Genes: SLCO1A2 and SLCO1B3
   Evidence: PMID 14579113 Closed in the default model.

245. MAR07633
   2 ATP [cytosol] + 2 H2O [cytosol] + 3 histamine [cytosol] => 2 ADP [cytosol] + 2 H+ [cytosol] + 3 histamine [extracellular] + 2 Pi [cytosol]
   Genes: SLC18A1 or SLC18A2

246. MAR04435
   HCO3- [cytosol] + histamine [extracellular] + S-glutathionyl-ethacrynic acid [cytosol] => HCO3- [extracellular] + histamine [cytosol] + S-glutathionyl-ethacrynic acid [extracellular]
   Genes: SLCO1A2 and SLCO1B3
   Evidence: PMID 14579113 Closed in the default model.

247. Histamine Secretion via Secretory Vesicle (ATP Driven) (MAR01442), EC 2.7.1.1
   ATP [cytosol] + H2O [cytosol] + histamine [cytosol] => ADP [cytosol] + H+ [cytosol] + histamine [extracellular] + Pi [cytosol]
   Genes: SLC18A1 or SLC18A2
   Evidence: PMID 12827358, 15383652 Closed in the default model.

248. MAR04436
   GSH [cytosol] + HCO3- [cytosol] + histamine [extracellular] => GSH [extracellular] + HCO3- [extracellular] + histamine [cytosol]
   Genes: SLCO1A2 and SLCO1B3
   Evidence: PMID 14579113 Closed in the default model.

249. S-Adenosyl-L-Methionine:Histamine N-Tele-Methyltransferase, Extracellular (MAR11777)
   histamine + SAM => H+ + SAH + N-methylhistamine  (extracellular)
   Genes: HNMT
   Evidence: PMID 12358773

250. MAR05432
   HCO3- [cytosol] + Na+ [cytosol] => HCO3- [extracellular] + Na+ [extracellular]
   Genes: SLC4A7

251. MAR05448
   HCO3- [cytosol] + 2 Na+ [cytosol] => HCO3- [extracellular] + 2 Na+ [extracellular]
   Genes: SLC4A4 or SLC4A5
   Evidence: PMID 14722772 Closed in the default model.

252. MAR06061
   GSH [cytosol] + HCO3- [cytosol] + taurolithocholate [extracellular] => GSH [extracellular] + HCO3- [extracellular] + taurolithocholate [cytosol]
   Genes: SLCO1A2 and SLCO1B3
   Evidence: PMID 11076394, 11076396, 14579113 Closed in the default model.

253. Transprot of Taurolithocholate, Peroxisomal (MAR11365)
   taurolithocholate [cytosol] <=> taurolithocholate [peroxisome]

254. MAR06064
   GSH [cytosol] + HCO3- [cytosol] + tauroursodeoxycholate [extracellular] => GSH [extracellular] + HCO3- [extracellular] + tauroursodeoxycholate [cytosol]
   Genes: SLCO1A2 and SLCO1B3
   Evidence: PMID 11076394, 11076396, 14579113 Closed in the default model.

255. MAR06065
   glycoursodeoxycholate [extracellular] + GSH [cytosol] + HCO3- [cytosol] => glycoursodeoxycholate [cytosol] + GSH [extracellular] + HCO3- [extracellular]
   Genes: SLCO1A2 and SLCO1B3
   Evidence: PMID 11076394, 11076396, 14579113 Closed in the default model.

256. MAR06066
   GSH [cytosol] + HCO3- [cytosol] + sulfoglycolithocholate [extracellular] => GSH [extracellular] + HCO3- [extracellular] + sulfoglycolithocholate [cytosol]
   Genes: SLCO1A2 and SLCO1B3
   Evidence: PMID 11076394, 11076396, 14579113 Closed in the default model.

257. MAR06067
   GSH [cytosol] + HCO3- [cytosol] + sulfotaurolithocholate [extracellular] => GSH [extracellular] + HCO3- [extracellular] + sulfotaurolithocholate [cytosol]
   Genes: SLCO1A2 and SLCO1B3
   Evidence: PMID 11076394, 11076396, 14579113 Closed in the default model.

258. MAR06392
   ATP [cytosol] + H2O [cytosol] + sulfotaurolithocholate [cytosol] => ADP [cytosol] + H+ [cytosol] + Pi [cytosol] + sulfotaurolithocholate [extracellular]
   Genes: ABCC1
   Evidence: PMID 17404808 Closed in the default model.

259. MAR06090
   HCO3- [cytosol] + S-glutathionyl-2-4-dinitrobenzene [cytosol] + sulfotaurolithocholate [extracellular] => HCO3- [extracellular] + S-glutathionyl-2-4-dinitrobenzene [extracellular] + sulfotaurolithocholate [cytosol]
   Genes: SLCO1A2 and SLCO1B3
   Evidence: PMID 11076394, 11076396, 14579113 Closed in the default model.

260. MAR09621
   Na+ [extracellular] + sulfotaurolithocholate [extracellular] => Na+ [cytosol] + sulfotaurolithocholate [cytosol]
   Genes: SLC10A6 Closed in the default model.

261. MAR06069
   HCO3- [cytosol] + lithocholate [extracellular] + S-glutathionyl-2-4-dinitrobenzene [cytosol] => HCO3- [extracellular] + lithocholate [cytosol] + S-glutathionyl-2-4-dinitrobenzene [extracellular]
   Genes: SLCO1A2 and SLCO1B3
   Evidence: PMID 11076394, 11076396, 14579113 Closed in the default model.

262. Transport of Lithocholate, Active Transport (MAR10010), EC 6.3.2.11
   ATP [cytosol] + H2O [cytosol] + lithocholate [cytosol] => ADP [cytosol] + H+ [cytosol] + lithocholate [extracellular] + Pi [cytosol]
   Genes: ABCB11 or ABCC3 or ABCC11
   Evidence: PMID 19498215 Closed in the default model.

263. MAR06070
   HCO3- [cytosol] + lithocholate [extracellular] + S-glutathionyl-ethacrynic acid [cytosol] => HCO3- [extracellular] + lithocholate [cytosol] + S-glutathionyl-ethacrynic acid [extracellular]
   Genes: SLCO1A2 and SLCO1B3
   Evidence: PMID 11076394, 11076396, 14579113 Closed in the default model.

264. Transport of Lithocholate, Sodium Symport (MAR10011)
   lithocholate [cytosol] + Na+ [cytosol] => lithocholate [extracellular] + Na+ [extracellular]
   Genes: SLC10A1
   Evidence: PMID 19498215 Closed in the default model.

265. Transport of Lithocholate, Intracellular (MAR10013)
   lithocholate [peroxisome] <=> lithocholate [cytosol]

266. MAR06071
   glutathionyl-leukotriene C4 [cytosol] + HCO3- [cytosol] + taurolithocholate [extracellular] => glutathionyl-leukotriene C4 [extracellular] + HCO3- [extracellular] + taurolithocholate [cytosol]
   Genes: SLCO1A2 and SLCO1B3
   Evidence: PMID 11076394, 11076396, 14579113 Closed in the default model.

267. MAR06072
   HCO3- [cytosol] + S-glutathionyl-2-4-dinitrobenzene [cytosol] + taurolithocholate [extracellular] => HCO3- [extracellular] + S-glutathionyl-2-4-dinitrobenzene [extracellular] + taurolithocholate [cytosol]
   Genes: SLCO1A2 and SLCO1B3
   Evidence: PMID 11076394, 11076396, 14579113 Closed in the default model.

268. MAR06074
   glutathionyl-leukotriene C4 [cytosol] + glycolithocholate [extracellular] + HCO3- [cytosol] => glutathionyl-leukotriene C4 [extracellular] + glycolithocholate [cytosol] + HCO3- [extracellular]
   Genes: SLCO1A2 and SLCO1B3
   Evidence: PMID 11076394, 11076396, 14579113 Closed in the default model.

269. MAR06075
   glycolithocholate [extracellular] + HCO3- [cytosol] + S-glutathionyl-2-4-dinitrobenzene [cytosol] => glycolithocholate [cytosol] + HCO3- [extracellular] + S-glutathionyl-2-4-dinitrobenzene [extracellular]
   Genes: SLCO1A2 and SLCO1B3
   Evidence: PMID 11076394, 11076396, 14579113 Closed in the default model.

270. MAR06076
   glycolithocholate [extracellular] + HCO3- [cytosol] + S-glutathionyl-ethacrynic acid [cytosol] => glycolithocholate [cytosol] + HCO3- [extracellular] + S-glutathionyl-ethacrynic acid [extracellular]
   Genes: SLCO1A2 and SLCO1B3
   Evidence: PMID 11076394, 11076396, 14579113 Closed in the default model.

271. MAR06080
   glutathionyl-leukotriene C4 [cytosol] + HCO3- [cytosol] + tauroursodeoxycholate [extracellular] => glutathionyl-leukotriene C4 [extracellular] + HCO3- [extracellular] + tauroursodeoxycholate [cytosol]
   Genes: SLCO1A2 and SLCO1B3
   Evidence: PMID 11076394, 11076396, 14579113 Closed in the default model.

272. MAR06081
   HCO3- [cytosol] + S-glutathionyl-2-4-dinitrobenzene [cytosol] + tauroursodeoxycholate [extracellular] => HCO3- [extracellular] + S-glutathionyl-2-4-dinitrobenzene [extracellular] + tauroursodeoxycholate [cytosol]
   Genes: SLCO1A2 and SLCO1B3
   Evidence: PMID 11076394, 11076396, 14579113 Closed in the default model.

273. MAR06082
   HCO3- [cytosol] + S-glutathionyl-ethacrynic acid [cytosol] + tauroursodeoxycholate [extracellular] => HCO3- [extracellular] + S-glutathionyl-ethacrynic acid [extracellular] + tauroursodeoxycholate [cytosol]
   Genes: SLCO1A2 and SLCO1B3
   Evidence: PMID 11076394, 11076396, 14579113 Closed in the default model.

274. MAR06083
   glutathionyl-leukotriene C4 [cytosol] + glycoursodeoxycholate [extracellular] + HCO3- [cytosol] => glutathionyl-leukotriene C4 [extracellular] + glycoursodeoxycholate [cytosol] + HCO3- [extracellular]
   Genes: SLCO1A2 and SLCO1B3
   Evidence: PMID 11076394, 11076396, 14579113 Closed in the default model.

275. MAR06084
   glycoursodeoxycholate [extracellular] + HCO3- [cytosol] + S-glutathionyl-2-4-dinitrobenzene [cytosol] => glycoursodeoxycholate [cytosol] + HCO3- [extracellular] + S-glutathionyl-2-4-dinitrobenzene [extracellular]
   Genes: SLCO1A2 and SLCO1B3
   Evidence: PMID 11076394, 11076396, 14579113 Closed in the default model.

276. MAR06085
   glycoursodeoxycholate [extracellular] + HCO3- [cytosol] + S-glutathionyl-ethacrynic acid [cytosol] => glycoursodeoxycholate [cytosol] + HCO3- [extracellular] + S-glutathionyl-ethacrynic acid [extracellular]
   Genes: SLCO1A2 and SLCO1B3
   Evidence: PMID 11076394, 11076396, 14579113 Closed in the default model.

277. MAR06086
   glutathionyl-leukotriene C4 [cytosol] + HCO3- [cytosol] + sulfoglycolithocholate [extracellular] => glutathionyl-leukotriene C4 [extracellular] + HCO3- [extracellular] + sulfoglycolithocholate [cytosol]
   Genes: SLCO1A2 and SLCO1B3
   Evidence: PMID 11076394, 11076396, 14579113 Closed in the default model.

278. MAR06087
   HCO3- [cytosol] + S-glutathionyl-2-4-dinitrobenzene [cytosol] + sulfoglycolithocholate [extracellular] => HCO3- [extracellular] + S-glutathionyl-2-4-dinitrobenzene [extracellular] + sulfoglycolithocholate [cytosol]
   Genes: SLCO1A2 and SLCO1B3
   Evidence: PMID 11076394, 11076396, 14579113 Closed in the default model.

279. MAR06096
   HCO3- [cytosol] + thyroxine [extracellular] => HCO3- [extracellular] + thyroxine [cytosol]
   Genes: SLCO1A2 or SLCO4A1 or SLCO1B1 or SLCO1C1 Closed in the default model.

280. MAR06055
   thyroxine [cytosol] <=> thyroxine [extracellular]
   Genes: SLCO4A1 or SLCO1B1 or SLCO1C1 or SLC16A2 or SLCO3A1
   Evidence: PMID 12883891, 12856180, 11023036, 1554704, 18021224, 4553030, 793184, 8725559, 8781017, 12739169

281. MAR06097
   GSH [cytosol] + HCO3- [cytosol] + thyroxine [extracellular] => GSH [extracellular] + HCO3- [extracellular] + thyroxine [cytosol]
   Genes: SLCO1A2 and SLCO1B3
   Evidence: PMID 11076394, 11076396, 14579113 Closed in the default model.

282. MAR06111
   glutathionyl-leukotriene C4 [cytosol] + HCO3- [cytosol] + thyroxine [extracellular] => glutathionyl-leukotriene C4 [extracellular] + HCO3- [extracellular] + thyroxine [cytosol]
   Genes: SLCO1A2 and SLCO1B3
   Evidence: PMID 14579113, 11076396 Closed in the default model.

283. MAR06112
   HCO3- [cytosol] + S-glutathionyl-2-4-dinitrobenzene [cytosol] + thyroxine [extracellular] => HCO3- [extracellular] + S-glutathionyl-2-4-dinitrobenzene [extracellular] + thyroxine [cytosol]
   Genes: SLCO1A2 and SLCO1B3
   Evidence: PMID 14579113, 11076396 Closed in the default model.

284. MAR06113
   HCO3- [cytosol] + S-glutathionyl-ethacrynic acid [cytosol] + thyroxine [extracellular] => HCO3- [extracellular] + S-glutathionyl-ethacrynic acid [extracellular] + thyroxine [cytosol]
   Genes: SLCO1A2 and SLCO1B3
   Evidence: PMID 14579113, 11076396 Closed in the default model.

285. MAR06098
   HCO3- [cytosol] + triiodothyronine [extracellular] => HCO3- [extracellular] + triiodothyronine [cytosol]
   Genes: SLCO1A2 or SLCO4A1 or SLCO1B3 or SLCO1B1 or SLCO1C1 Closed in the default model.

286. MAR06056
   triiodothyronine [cytosol] <=> triiodothyronine [extracellular]
   Genes: SLC16A2
   Evidence: PMID 12883891, 12856180, 11023036, 1554704, 18021224, 4553030, 793184, 8725559, 8781017, 12739169

287. MAR06099
   GSH [cytosol] + HCO3- [cytosol] + triiodothyronine [extracellular] => GSH [extracellular] + HCO3- [extracellular] + triiodothyronine [cytosol]
   Genes: SLCO1A2 and SLCO1B3
   Evidence: PMID 11076394, 11076396, 14579113 Closed in the default model.

288. MAR06797
   triiodothyronine [cytosol] => triiodothyronine [endoplasmic reticulum] Closed in the default model.

289. MAR06114
   glutathionyl-leukotriene C4 [cytosol] + HCO3- [cytosol] + triiodothyronine [extracellular] => glutathionyl-leukotriene C4 [extracellular] + HCO3- [extracellular] + triiodothyronine [cytosol]
   Genes: SLCO1A2 and SLCO1B3
   Evidence: PMID 14579113, 11076396 Closed in the default model.

290. MAR06115
   HCO3- [cytosol] + S-glutathionyl-2-4-dinitrobenzene [cytosol] + triiodothyronine [extracellular] => HCO3- [extracellular] + S-glutathionyl-2-4-dinitrobenzene [extracellular] + triiodothyronine [cytosol]
   Genes: SLCO1A2 and SLCO1B3
   Evidence: PMID 14579113, 11076396 Closed in the default model.

291. MAR06116
   HCO3- [cytosol] + S-glutathionyl-ethacrynic acid [cytosol] + triiodothyronine [extracellular] => HCO3- [extracellular] + S-glutathionyl-ethacrynic acid [extracellular] + triiodothyronine [cytosol]
   Genes: SLCO1A2 and SLCO1B3
   Evidence: PMID 14579113, 11076396 Closed in the default model.

292. MAR06101
   HCO3- [cytosol] + prostaglandin E2 [extracellular] => HCO3- [extracellular] + prostaglandin E2 [cytosol]
   Genes: SLCO1A2 or SLCO4A1 or SLCO2A1 or SLCO3A1 Closed in the default model.

293. MAR08935
   ATP [cytosol] + H2O [cytosol] + prostaglandin E2 [cytosol] => ADP [cytosol] + H+ [cytosol] + Pi [cytosol] + prostaglandin E2 [extracellular]
   Genes: ABCC4

294. MAR06102
   GSH [cytosol] + HCO3- [cytosol] + prostaglandin E2 [extracellular] => GSH [extracellular] + HCO3- [extracellular] + prostaglandin E2 [cytosol]
   Genes: SLCO1A2 and SLCO1B3
   Evidence: PMID 11076394, 11076396, 14579113 Closed in the default model.

295. Transport of Prostaglandin E2, Endoplasmatic Reticulum (MAR11366), EC 6.2.1.2
   prostaglandin E2 [endoplasmic reticulum] <=> prostaglandin E2 [cytosol]

296. MAR06120
   glutathionyl-leukotriene C4 [cytosol] + HCO3- [cytosol] + prostaglandin E2 [extracellular] => glutathionyl-leukotriene C4 [extracellular] + HCO3- [extracellular] + prostaglandin E2 [cytosol]
   Genes: SLCO1A2 and SLCO1B3
   Evidence: PMID 14579113, 11076396 Closed in the default model.

297. MAR06121
   HCO3- [cytosol] + prostaglandin E2 [extracellular] + S-glutathionyl-2-4-dinitrobenzene [cytosol] => HCO3- [extracellular] + prostaglandin E2 [cytosol] + S-glutathionyl-2-4-dinitrobenzene [extracellular]
   Genes: SLCO1A2 and SLCO1B3
   Evidence: PMID 14579113, 11076396 Closed in the default model.

298. MAR06122
   HCO3- [cytosol] + prostaglandin E2 [extracellular] + S-glutathionyl-ethacrynic acid [cytosol] => HCO3- [extracellular] + prostaglandin E2 [cytosol] + S-glutathionyl-ethacrynic acid [extracellular]
   Genes: SLCO1A2 and SLCO1B3
   Evidence: PMID 14579113, 11076396 Closed in the default model.

299. MAR06246
   prostaglandin E2 [extracellular] => prostaglandin E2 [cytosol]
   Genes: SLC22A2 or SLC22A3 or SLCO2A1 or SLC22A1 or SLCO3A1
   Evidence: PMID 12883891, 12856180, 11023036, 1554704, 18021224, 4553030, 793184, 8725559, 8781017, 12739169

300. MAR06103
   GSH [cytosol] + HCO3- [cytosol] + leukotriene C4 [extracellular] => GSH [extracellular] + HCO3- [extracellular] + leukotriene C4 [cytosol]
   Genes: SLCO1B1
   Evidence: PMID 11076394, 11076396, 14579113 Closed in the default model.

301. MAR01082
   leukotriene C4 [cytosol] => leukotriene C4 [extracellular]
   Genes: ABCC1
   Evidence: PMID 2753893, 10064732 Closed in the default model.

302. MAR06126
   glutathionyl-leukotriene C4 [cytosol] + HCO3- [cytosol] + leukotriene C4 [extracellular] => glutathionyl-leukotriene C4 [extracellular] + HCO3- [extracellular] + leukotriene C4 [cytosol]
   Genes: SLCO1B1
   Evidence: PMID 14579113, 11076396 Closed in the default model.

303. MAR06127
   HCO3- [cytosol] + leukotriene C4 [extracellular] + S-glutathionyl-2-4-dinitrobenzene [cytosol] => HCO3- [extracellular] + leukotriene C4 [cytosol] + S-glutathionyl-2-4-dinitrobenzene [extracellular]
   Genes: SLCO1B1
   Evidence: PMID 14579113, 11076396 Closed in the default model.

304. MAR08551
   HCO3- [cytosol] + leukotriene C4 [extracellular] => HCO3- [extracellular] + leukotriene C4 [cytosol]
   Genes: SLCO1B3 or SLCO1B1 Closed in the default model.

305. Leukotriene Transport by ABCa8 (MAR09893)
   ATP [cytosol] + H2O [cytosol] + leukotriene C4 [extracellular] => ADP [cytosol] + H+ [cytosol] + leukotriene C4 [cytosol] + Pi [cytosol]
   Genes: ABCA8 Closed in the default model.

306. MAR06104
   bilirubin-bisglucuronoside [extracellular] + GSH [cytosol] + HCO3- [cytosol] => bilirubin-bisglucuronoside [cytosol] + GSH [extracellular] + HCO3- [extracellular]
   Genes: SLCO1B1
   Evidence: PMID 11076394, 11076396, 14579113 Closed in the default model.

307. MAR06250
   bilirubin-bisglucuronoside [cytosol] <=> bilirubin-bisglucuronoside [extracellular]
   Genes: SLC22A10
   Evidence: PMID 12883891, 12856180, 11023036, 1554704, 18021224, 4553030, 793184, 8725559, 8781017, 12739169

308. MAR06136
   bilirubin-bisglucuronoside [extracellular] + glutathionyl-leukotriene C4 [cytosol] + HCO3- [cytosol] => bilirubin-bisglucuronoside [cytosol] + glutathionyl-leukotriene C4 [extracellular] + HCO3- [extracellular]
   Genes: SLCO1B1
   Evidence: PMID 14579113, 11076396 Closed in the default model.

309. Glucuronidated Compound Transport (MAR00089)
   bilirubin-bisglucuronoside [cytosol] <=> bilirubin-bisglucuronoside [endoplasmic reticulum]

310. MAR01895
   ATP [endoplasmic reticulum] + bilirubin-bisglucuronoside [endoplasmic reticulum] + H2O [endoplasmic reticulum] => ADP [endoplasmic reticulum] + bilirubin-bisglucuronoside [extracellular] + H+ [endoplasmic reticulum] + Pi [endoplasmic reticulum]
   Genes: ABCC2 or ABCC1 or ABCC3
   Evidence: PMID 16983557, 16847695 Closed in the default model.

311. MAR06137
   bilirubin-bisglucuronoside [extracellular] + HCO3- [cytosol] + S-glutathionyl-2-4-dinitrobenzene [cytosol] => bilirubin-bisglucuronoside [cytosol] + HCO3- [extracellular] + S-glutathionyl-2-4-dinitrobenzene [extracellular]
   Genes: SLCO1B1
   Evidence: PMID 14579113, 11076396 Closed in the default model.

312. MAR06138
   bilirubin-bisglucuronoside [extracellular] + HCO3- [cytosol] + S-glutathionyl-ethacrynic acid [cytosol] => bilirubin-bisglucuronoside [cytosol] + HCO3- [extracellular] + S-glutathionyl-ethacrynic acid [extracellular]
   Genes: SLCO1B1
   Evidence: PMID 14579113, 11076396 Closed in the default model.

313. MAR08631
   bilirubin-bisglucuronoside [extracellular] + HCO3- [cytosol] => bilirubin-bisglucuronoside [cytosol] + HCO3- [extracellular]
   Genes: SLCO1B1 Closed in the default model.

314. MAR06243
   serotonin [cytosol] <=> serotonin [extracellular]
   Genes: SLC22A2 or SLC22A3 or SLC29A4 or SLC22A1
   Evidence: PMID 12883891

315. MAR06215
   GSH [cytosol] + HCO3- [cytosol] + serotonin [extracellular] => GSH [extracellular] + HCO3- [extracellular] + serotonin [cytosol]
   Genes: SLCO1A2 and SLCO1B3
   Evidence: PMID 14579113 Closed in the default model.

316. MAR06244
   2 K+ [cytosol] + 2 Na+ [extracellular] + serotonin [extracellular] => 2 K+ [extracellular] + 2 Na+ [cytosol] + serotonin [cytosol]
   Genes: SLC6A4 Closed in the default model.

317. MAR09612
   Na+ [extracellular] + serotonin [extracellular] => Na+ [cytosol] + serotonin [cytosol] Closed in the default model.

318. Serotonin Transport by Ent4 (MAR09905)
   H+ [extracellular] + serotonin [extracellular] => H+ [cytosol] + serotonin [cytosol]
   Genes: SLC29A4 Closed in the default model.

319. MAR06241
   noradrenaline [cytosol] <=> noradrenaline [extracellular]
   Genes: SLC22A2 or SLC22A3 or SLC29A4 or SLC22A1
   Evidence: PMID 12883891

320. MAR06214
   GSH [cytosol] + HCO3- [cytosol] + noradrenaline [extracellular] => GSH [extracellular] + HCO3- [extracellular] + noradrenaline [cytosol]
   Genes: SLCO1A2 and SLCO1B3
   Evidence: PMID 14579113 Closed in the default model.

321. MAR07637
   2 ATP [cytosol] + 2 H2O [cytosol] + 3 noradrenaline [cytosol] => 2 ADP [cytosol] + 2 H+ [cytosol] + 3 noradrenaline [extracellular] + 2 Pi [cytosol]
   Genes: SLC18A1 or SLC18A2 Closed in the default model.

322. MAR06242
   2 Na+ [extracellular] + noradrenaline [extracellular] => 2 Na+ [cytosol] + noradrenaline [cytosol]
   Genes: SLC6A2 or SLC6A3 Closed in the default model.